# Biosynthesis of amino acids - Rickettsia massiliae MTU5
KEGG pathway rms01230
Organism: Rickettsia massiliae MTU5 (Prokaryotes > Bacteria > Alphaproteobacteria > Rickettsia)
Genes are placed on KEGG's reference pathway by orthology. The organism may not use every step.
Class: Pathway map

This map presents a modular architecture of the biosynthesis pathways of twenty amino acids, which may be viewed as consisting of the core part and its extensions. The core part is the KEGG module for conversion of three-carbon compounds from glyceraldehyde-3P to pyruvate, together with the pathways around serine and glycine. This KEGG module is the most conserved one in the KEGG MODULE database and is found in almost all the completely sequenced genomes. The extensions are the pathways containing the reaction modules RM001, RM033, RM032, and RM002 for biosynthesis of branched-chain amino acids (left) and basic amino acids (bottom), and the pathways for biosynthesis of histidine and aromatic amino acids (top right). It is interesting to note that the so-called essential amino acids that cannot be synthesized in human and other organisms generally appear in these extensions. Furthermore, the bottom extension of basic amino acids appears to be most divergent containing multiple pathways for lysine biosynthesis and multiple gene sets for arginine biosynthesis.

Citrate cycle, first carbon oxidation, oxaloacetate => 2-oxoglutarate (module M00010, complete in this genome):
1. Oxaloacetate + Acetyl-CoA => Citrate. Citrate + CoA <=> Acetyl-CoA + H2O + Oxaloacetate (R00351, EC 2.3.3.1). Catalysed by citrate synthase: gltA (RMA_1330).
2. Citrate => Isocitrate. Citrate <=> cis-Aconitate + H2O (R01325, EC 4.2.1.3). Catalysed by aconitate hydratase A / 2-methylisocitrate dehydratase: acnA (RMA_1250). Then: Isocitrate <=> cis-Aconitate + H2O (R01900, EC 4.2.1.3). Catalysed by aconitate hydratase A / 2-methylisocitrate dehydratase: acnA. Alternatively: Citrate <=> Isocitrate (R01324, EC 4.2.1.3). Catalysed by aconitate hydratase A / 2-methylisocitrate dehydratase: acnA.
3. Isocitrate => 2-Oxoglutarate. Isocitrate + NADP+ <=> Oxalosuccinate + NADPH + H+ (R01899, EC 1.1.1.42). Catalysed by isocitrate dehydrogenase: icd (RMA_0358). Then: Oxalosuccinate <=> 2-Oxoglutarate + CO2 (R00268, EC 1.1.1.42). Catalysed by isocitrate dehydrogenase: icd. Alternatively: Isocitrate + NADP+ <=> 2-Oxoglutarate + CO2 + NADPH + H+ (R00267, EC 1.1.1.42). Catalysed by isocitrate dehydrogenase: icd.

Lysine biosynthesis, succinyl-DAP pathway, aspartate => lysine (module M00016, partly present):
1. L-Aspartate => 4-Phospho-L-aspartate. ATP + L-Aspartate <=> ADP + 4-Phospho-L-aspartate (R00480, EC 2.7.2.4). Catalysed by aspartate kinase: lysC (RMA_1188).
2. 4-Phospho-L-aspartate => L-Aspartate 4-semialdehyde. L-Aspartate 4-semialdehyde + Orthophosphate + NADP+ <=> 4-Phospho-L-aspartate + NADPH + H+ (R02291, EC 1.2.1.11). Catalysed by aspartate-semialdehyde dehydrogenase: asd (RMA_0439).
3. L-Aspartate 4-semialdehyde => (2S,4S)-4-Hydroxy-2,3,4,5-tetrahydrodipicolinate. L-Aspartate 4-semialdehyde + Pyruvate <=> (2S,4S)-4-Hydroxy-2,3,4,5-tetrahydrodipicolinate + H2O (R10147, EC 4.3.3.7). Catalysed by 4-hydroxy-tetrahydrodipicolinate synthase: dapA (RMA_0610).
4. (2S,4S)-4-Hydroxy-2,3,4,5-tetrahydrodipicolinate => 2,3,4,5-Tetrahydrodipicolinate. 2,3,4,5-Tetrahydrodipicolinate + NAD+ + H2O <=> (2S,4S)-4-Hydroxy-2,3,4,5-tetrahydrodipicolinate + NADH + H+ (R04198, EC 1.17.1.8). Catalysed by 4-hydroxy-tetrahydrodipicolinate reductase: dapB (RMA_0198). Alternatively: 2,3,4,5-Tetrahydrodipicolinate + NADP+ + H2O <=> (2S,4S)-4-Hydroxy-2,3,4,5-tetrahydrodipicolinate + NADPH + H+ (R04199, EC 1.17.1.8). Catalysed by 4-hydroxy-tetrahydrodipicolinate reductase: dapB.
5. 2,3,4,5-Tetrahydrodipicolinate => N-Succinyl-2-L-amino-6-oxoheptanedioate. Succinyl-CoA + 2,3,4,5-Tetrahydrodipicolinate + H2O <=> CoA + N-Succinyl-2-L-amino-6-oxoheptanedioate (R04365, EC 2.3.1.117). Catalysed by 2,3,4,5-tetrahydropyridine-2,6-dicarboxylate N-succinyltransferase: dapD (RMA_0257).
6. N-Succinyl-2-L-amino-6-oxoheptanedioate => N-Succinyl-LL-2,6-diaminoheptanedioate. Reaction R04475. No gene is listed for this step.
7. N-Succinyl-LL-2,6-diaminoheptanedioate => LL-2,6-Diaminoheptanedioate. N-Succinyl-LL-2,6-diaminoheptanedioate + H2O <=> Succinate + LL-2,6-Diaminoheptanedioate (R02734, EC 3.5.1.18). Catalysed by succinyl-diaminopimelate desuccinylase: dapE (RMA_1358).
8. LL-2,6-Diaminoheptanedioate <=> meso-2,6-Diaminoheptanedioate (R02735, EC 5.1.1.7). Catalysed by diaminopimelate epimerase: dapF (RMA_0596).
9. meso-2,6-Diaminoheptanedioate => L-Lysine. Reaction R00451. No gene is listed for this step.

Further reactions:
* 3-Methyl-2-oxobutanoic acid <=> L-Valine. L-Valine + 2-Oxoglutarate <=> 3-Methyl-2-oxobutanoic acid + L-Glutamate (R01214, EC 2.6.1.42). Catalysed by branched-chain amino acid aminotransferase: ilvE (RMA_0609).
* (S)-3-Methyl-2-oxopentanoic acid <=> L-Isoleucine. L-Isoleucine + 2-Oxoglutarate <=> (S)-3-Methyl-2-oxopentanoic acid + L-Glutamate (R02199, EC 2.6.1.42). Catalysed by branched-chain amino acid aminotransferase: ilvE.
* N-Acetyl-L-glutamate => N-Acetyl-L-glutamate 5-phosphate. ATP + N-Acetyl-L-glutamate <=> ADP + N-Acetyl-L-glutamate 5-phosphate (R02649, EC 2.7.2.8). Catalysed by acetylglutamate kinase: argB (RMA_0143).
* D-Ribulose 5-phosphate <=> D-Ribose 5-phosphate. D-Ribose 5-phosphate <=> D-Ribulose 5-phosphate (R01056, EC 5.3.1.6). Catalysed by ribose 5-phosphate isomerase B: lacA (RMA_0411).
* Phenylpyruvate => L-Phenylalanine. L-Phenylalanine + 2-Oxoglutarate <=> Phenylpyruvate + L-Glutamate (R00694, EC 2.6.1.1). Catalysed by aspartate aminotransferase: aatA (RMA_0127).
* 3-(4-Hydroxyphenyl)pyruvate => L-Tyrosine. L-Tyrosine + 2-Oxoglutarate <=> 3-(4-Hydroxyphenyl)pyruvate + L-Glutamate (R00734, EC 2.6.1.1). Catalysed by aspartate aminotransferase: aatA.
* D-Ribose 5-phosphate => 5-Phospho-alpha-D-ribose 1-diphosphate. ATP + D-Ribose 5-phosphate <=> AMP + 5-Phospho-alpha-D-ribose 1-diphosphate (R01049, EC 2.7.6.1). Catalysed by ribose-phosphate pyrophosphokinase: prs (RMA_0133).
* L-Aspartate <=> Oxaloacetate. L-Aspartate + 2-Oxoglutarate <=> Oxaloacetate + L-Glutamate (R00355, EC 2.6.1.1). Catalysed by aspartate aminotransferase: aatA.
* L-Glutamate => L-Glutamine. ATP + L-Glutamate + Ammonia <=> ADP + Orthophosphate + L-Glutamine (R00253, EC 6.3.1.2). Catalysed by glutamine synthetase: glnA (RMA_0676).
* Glycine <=> L-Serine. 5,10-Methylenetetrahydrofolate + Glycine + H2O <=> Tetrahydrofolate + L-Serine (R00945, EC 2.1.2.1). Catalysed by glycine hydroxymethyltransferase: glyA (RMA_1172).
* L-Leucine <=> 4-Methyl-2-oxopentanoate. L-Leucine + 2-Oxoglutarate <=> 4-Methyl-2-oxopentanoate + L-Glutamate (R01090, EC 2.6.1.42). Catalysed by branched-chain amino acid aminotransferase: ilvE.

Modules complete in this genome:
* Citrate cycle, first carbon oxidation, oxaloacetate => 2-oxoglutarate (M00010)
* PRPP biosynthesis, ribose-5P => PRPP (M00005)
